Shewanella_woodyi_ATCC_51908_SEED_model (yw595/SEED): MLST
Organism: Shewanella woodyi ATCC 51908
4 reactions and 4 genes.

1. Acetyl-CoA:orthophosphate acetyltransferase (rxn00173), EC 2.3.1.8
   Phosphate + Acetyl-CoA + H+ ⇌ CoA + Acetylphosphate  (cytosol)
   Genes: peg.2962

2. ATP:(d)GMP phosphotransferase (rxn01509), EC 2.7.4.8
   ATP + dGMP ⇌ ADP + dGDP  (cytosol)
   Genes: (peg.4000) or (peg.4696)

3. ATP:(d)GMP phosphotransferase (rxn00239), EC 2.7.4.8
   ATP + GMP ⇌ ADP + GDP  (cytosol)
   Genes: (peg.4000) or (peg.4696)

4. D-Glyceraldehyde-3-phosphate ketol-isomerase (rxn00747), EC 5.3.1.1
   Glyceraldehyde3-phosphate ⇌ Glycerone-phosphate  (cytosol)
   Genes: peg.3662